# De Novo Triacylglycerol Biosynthesis TG(10:0/18:0/i-24:0) (SMP0031836, PW032735)

Organism: Homo sapiens
Category: Metabolic

## Description
A triglyceride (TG, triacylglycerol, TAG, or triacylglyceride) is an ester derived from glycerol and three fatty acids. Triglycerides are the main constituents of body fat in humans and other animals, as well as vegetable fat. They are also present in the blood to enable the bidirectional transference of adipose fat and blood glucose from the liver, and are a major component of human skin oils. (Wikipedia) De novo biosynthesis of triglycerides is also known as the phosphatidic acid pathway, and it is mainly associated with the liver and adipose tissue. All membrane-localized enzymes are coloured dark green in the image. First, dihydroxyacetone phosphate (or glycerone phosphate) from glycolysis is used by the cytosolic enzyme glycerol-3-phosphate dehydrogenase [NAD(+)] to synthesize sn-glycerol 3-phosphate. Second, the mitochondrial outer membrane enzyme glycerol-3-phosphate acyltransferase esterifies an acyl-group to the sn-1 position of sn-glycerol 3-phosphate to form 1-acyl-sn-glycerol 3-phosphate (lysophosphatidic acid or LPA). The next three steps are localized to the endoplasmic reticulum membrane. The enzyme 1-acyl-sn-glycerol-3-phosphate acyltransferase converts LPA into phosphatidic acid (1,2-diacyl-sn-glycerol 3-phosphate) by esterifying an acyl-group to the sn-2 position of the glycerol backbone. Next, magnesium-dependent phosphatidate phosphatase catalyzes the conversion of phosphatidic acid into diacylglycerol. Last, the enzyme diacylglycerol O-acyltransferase synthesizes triacylglycerol from diacylglycerol and a fatty acyl-CoA.

## Reactions
1. NADH + Dihydroxyacetone phosphate + Hydrogen Ion => NAD + Glycerol 3-phosphate; catalysed by Glycerol-3-phosphate dehydrogenase [NAD(+)], cytoplasmic (GPD1)
2. Decanoyl-CoA + Glycerol 3-phosphate => Coenzyme A + LPA(10:0/0:0); catalysed by Glycerol-3-phosphate acyltransferase 1, mitochondrial (GPAM)
3. Stearoyl-CoA + LPA(10:0/0:0) => Coenzyme A + PA(10:0/18:0); catalysed by 1-acyl-sn-glycerol-3-phosphate acyltransferase alpha (AGPAT1)
4. Water + PA(10:0/18:0) => DG(10:0/18:0/0:0) + Phosphate; catalysed by Phosphatidate phosphatase LPIN1 (LPIN1)
5. Isotetracosanoyl-CoA + DG(10:0/18:0/0:0) => Coenzyme A + TG(10:0/18:0/i-24:0); catalysed by Diacylglycerol O-acyltransferase 1 (DGAT1)

## Linked pathways
Glycolysis via Dihydroxyacetone phosphate

## Proteins
Glycerol-3-phosphate acyltransferase 1, mitochondrial (GPAM, Q9HCL2); Glycerol-3-phosphate dehydrogenase [NAD(+)], cytoplasmic (GPD1, P21695); 1-acyl-sn-glycerol-3-phosphate acyltransferase alpha (AGPAT1, Q99943); Diacylglycerol O-acyltransferase 1 (DGAT1, O75907); Phosphatidate phosphatase LPIN1 (LPIN1, Q14693)

## Metabolites
Coenzyme A; DG(10:0/18:0/0:0); Decanoyl-CoA; Dihydroxyacetone phosphate; Glycerol 3-phosphate; Hydrogen Ion; Isotetracosanoyl-CoA; LPA(10:0/0:0); NAD; NADH; PA(10:0/18:0); Phosphate; Stearoyl-CoA; TG(10:0/18:0/i-24:0); Water

## References
PMID 18238778, PMID 21873652, PMID 16214399, PMID 8944226, PMID 24549054, PMID 7772607, PMID 14702039, PMID 17974005